# Inositol phosphate metabolism - Cereibacter sphaeroides 2.4.1
KEGG pathway rsp00562
Organism: Cereibacter sphaeroides 2.4.1 (Prokaryotes > Bacteria > Alphaproteobacteria > Cereibacter)
Genes are placed on KEGG's reference pathway by orthology. The organism may not use every step.
Class: Metabolism > Carbohydrate metabolism

Reactions
1D-myo-Inositol 3-phosphate => myo-Inositol. 1D-myo-Inositol 3-phosphate + H2O <=> myo-Inositol + Orthophosphate (R01187, EC 3.1.3.25). Catalysed by myo-inositol-1(or 4)-monophosphatase: RSP_0651, RSP_0917, suhB (RSP_2169).
Inositol 1-phosphate => myo-Inositol. Inositol 1-phosphate + H2O <=> myo-Inositol + Orthophosphate (R01185, EC 3.1.3.25). Catalysed by myo-inositol-1(or 4)-monophosphatase: RSP_0651, RSP_0917, suhB.
myo-Inositol <=> 2,4,6/3,5-Pentahydroxycyclohexanone. myo-Inositol + NAD+ <=> 2,4,6/3,5-Pentahydroxycyclohexanone + NADH + H+ (R01183, EC 1.1.1.18). Catalysed by myo-inositol 2-dehydrogenase / D-chiro-inositol 1-dehydrogenase: RSP_3283, RSP_3670.
2,4,6/3,5-Pentahydroxycyclohexanone <=> 3D-3,5/4-Trihydroxycyclohexane-1,2-dione. 2,4,6/3,5-Pentahydroxycyclohexanone <=> 3D-3,5/4-Trihydroxycyclohexane-1,2-dione + H2O (R02782, EC 4.2.1.44). Catalysed by inosose dehydratase: iolE (RSP_3285).
3D-3,5/4-Trihydroxycyclohexane-1,2-dione => 5-Deoxy-D-glucuronate. 3D-3,5/4-Trihydroxycyclohexane-1,2-dione + H2O <=> 5-Deoxy-D-glucuronate (R08603, EC 3.7.1.22). Catalysed by 3D-(3,5/4)-trihydroxycyclohexane-1,2-dione acylhydrolase (decyclizing): iolD (RSP_3284).
5-Deoxy-D-glucuronate <=> 2-Deoxy-5-keto-D-gluconic acid (R08503, EC 5.3.1.30). Catalysed by 5-deoxy-glucuronate isomerase: iolB (RSP_3286).
3-Oxopropanoate => Acetyl-CoA. 3-Oxopropanoate + CoA + NAD+ <=> Acetyl-CoA + CO2 + NADH + H+ (R00705, EC 1.2.1.18, 1.2.1.27). Catalysed by malonate-semialdehyde dehydrogenase (acetylating) / methylmalonate-semialdehyde dehydrogenase: RSP_2962.
3-Oxopropanoate => Acetyl-CoA. 3-Oxopropanoate + CoA + NADP+ <=> Acetyl-CoA + CO2 + NADPH + H+ (R00706, EC 1.2.1.18). Catalysed by malonate-semialdehyde dehydrogenase (acetylating) / methylmalonate-semialdehyde dehydrogenase: RSP_2962.
Glycerone phosphate => D-Glyceraldehyde 3-phosphate. D-Glyceraldehyde 3-phosphate <=> Glycerone phosphate (R01015, EC 5.3.1.1). Catalysed by triosephosphate isomerase (TIM): cbbJ (RSP_1947).
myo-Inositol 4-phosphate => myo-Inositol. myo-Inositol 4-phosphate + H2O <=> myo-Inositol + Orthophosphate (R01186, EC 3.1.3.25). Catalysed by myo-inositol-1(or 4)-monophosphatase: RSP_0651, RSP_0917, suhB.
1D-chiro-Inositol <=> 1-Keto-D-chiro-inositol. 1D-chiro-Inositol + NAD+ <=> 1-Keto-D-chiro-inositol + NADH + H+ (R09951, EC 1.1.1.369). Catalysed by myo-inositol 2-dehydrogenase / D-chiro-inositol 1-dehydrogenase: RSP_3283, RSP_3670.
